Streptomycin biosynthesis in Mycobacterium avium (strain 104)
Subsystem of Path2Models BMID000000140977, a genome-scale metabolic model of Mycobacterium avium (strain 104). It holds 7 reactions and 20 genes.
The model assigns no subsystems; reactions are grouped by the KEGG pathway of their KEGG reaction, so a group may be only a fragment of its pathway. Arrows are two-way because the pipeline did not curate directions.

reaction | equation | compartment | EC | gene rule | PMID
MNXR2720_i: ATP:D-glucose 6-phosphotransferase | H(+) + beta-D-glucose 6-phosphate(2-) + ADP <-> ATP + D-glucopyranose | intracellular | 2.7.1.1, 2.7.1.2 | MAV_4510 | -
MNXR60386_i: 1D-myo-inositol-3-phosphate lyase (isomerizing) | beta-D-glucose 6-phosphate(2-) <-> 1D-myo-inositol 3-phosphate(2-) | intracellular | 5.5.1.4 | MAV_0067 or MetaCyc_GH3Y_67_MONOMER | -
MNXR3546_i: 1D-myo-Inositol 3-phosphate phosphohydrolase | H2O + 1D-myo-inositol 3-phosphate(2-) <-> myo-inositol + phosphate | intracellular | 3.1.3.25 | MAV_3182 or MAV_3593 or MAV_4484 or MetaCyc_GH3Y_2360_MONOMER or MetaCyc_GH3Y_3182_MONOMER or MetaCyc_GH3Y_4017_MONOMER or MetaCyc_GH3Y_4484_MONOMER or MetaCyc_GH3Y_3593_MONOMER | -
MNXR19172_i: dTDP-6-deoxy-L-talose:NADP+ 4-oxidoreductase | H(+) + dTDP-4-dehydro-6-deoxy-L-mannose(2-) + NADPH <-> NADP(+) + dTDP-6-deoxy-beta-L-mannose | intracellular | 1.1.1.133, 1.1.1.134 | MAV_4231 or MetaCyc_GH3Y_4231_MONOMER | -
MNXR20325_i: dTDP-4-dehydro-6-deoxy-D-glucose 3,5-epimerase | dTDP-4-dehydro-6-deoxy-L-mannose(2-) <-> dTDP-4-dehydro-6-deoxy-alpha-D-glucose | intracellular | 5.1.3.13 | MAV_4407 or MetaCyc_GH3Y_4407_MONOMER | -
MNXR5009_i: dTDPglucose 4,6-hydro-lyase | H2O + dTDP-4-dehydro-6-deoxy-alpha-D-glucose <-> dTDP-alpha-D-glucose | intracellular | 4.2.1.46 | MAV_4084 or MAV_4406 or MetaCyc_GH3Y_4406_MONOMER | -
MNXR31449_i: dTTP:alpha-D-glucose-1-phosphate thymidylyltransferase | H(+) + diphosphate(3-) + dTDP-alpha-D-glucose <-> H(+) + dTTP(3-) + alpha-D-glucose 1-phosphate(2-) | intracellular | 2.7.7.24, 2.7.7.33 | MAV_4820 or MetaCyc_GH3Y_4820_MONOMER | -